Naphthalene degradation in Escherichia coli 10 0869
Subsystem of AGORA2 Escherichia coli 10 0869, a genome-scale metabolic model of Escherichia coli 10 0869, version 2.01. It holds 5 reactions and 3 genes.

reaction | equation | compartment | EC | gene rule | PMID
HSNOOX: salicylate,NADH:oxygen oxidoreductase | 4-Hydroxymethylsalicylate + 2 H+ + NADH + O2 -> 4-Hydroxymethylcatechol + CO2 + H2O + NAD+ | cytosol | 1.14.13.1 | WP_000170147.1 | -
MCREAOOX: salicylate,NADH:oxygen oxidoreductase | 2 H+ + m-Cresotic acid + NADH + O2 -> 4-Methylcatechol + CO2 + H2O + NAD+ | cytosol | 1.14.13.1 | WP_000170147.1 | -
NP2MSUCCS: Spore photoproduct lyase (EC 4.1.99.-) | 2-Methylnaphthalene + Fumarate -> Naphthyl-2-methyl-succinic acid | cytosol | 4.1.99.- | WP_001076997.1 | -
SNCOAT: Acetyl-CoA:acetoacetyl-CoA transferase, alpha subunit (EC 2.8.3.8) | Naphthyl-2-methyl-succinic acid + Succinyl-CoA <-> Naphthyl-2-methyl-succinyl-CoA + Succinate | cytosol | 2.8.3.- | BC20_RS14410 and BC20_RS14410 | -
SNOOX: salicylate,NADH:oxygen oxidoreductase | 3-Methylsalicylate + 2 H+ + NADH + O2 -> 3-Methylcatechol + CO2 + H2O + NAD+ | cytosol | 1.14.13.1 | WP_000170147.1 | -